# Pentose phosphate pathway - Mycoplasma mycoides subsp. mycoides SC PG1
KEGG pathway mmy00030
Organism: Mycoplasma mycoides subsp. mycoides SC PG1 (Prokaryotes > Bacteria > Mycoplasmatota > Mycoplasma)
The steps and any description are KEGG's general ones. This genome's genes are matched to them by orthology.
Class: Metabolism > Carbohydrate metabolism

[Pentose phosphate pathway (Pentose phosphate cycle) (module M00004, partly present)]
Step 1: beta-D-Glucose 6-phosphate => D-Glucono-1,5-lactone 6-phosphate. Reaction R02736 or R10907. No gene is listed for this step.
Step 2: D-Glucono-1,5-lactone 6-phosphate => 6-Phospho-D-gluconate. Reaction R02035. No gene is listed for this step.
Step 3: 6-Phospho-D-gluconate => D-Ribulose 5-phosphate. Reaction R01528 or R10221. No gene is listed for this step.
Step 4: D-Ribulose 5-phosphate <=> D-Xylulose 5-phosphate (R01529, EC 5.1.3.1). Catalysed by ribulose-phosphate 3-epimerase: rpe (MSC_0305), rpe (MSC_0396).
Step 5: From the product of step 3: D-Ribulose 5-phosphate <=> D-Ribose 5-phosphate. D-Ribose 5-phosphate <=> D-Ribulose 5-phosphate (R01056, EC 5.3.1.6). Catalysed by ribose 5-phosphate isomerase B: rpiB (MSC_0895).
Step 6: D-Ribose 5-phosphate + D-Xylulose 5-phosphate <=> Sedoheptulose 7-phosphate + D-Glyceraldehyde 3-phosphate. Sedoheptulose 7-phosphate + D-Glyceraldehyde 3-phosphate <=> D-Ribose 5-phosphate + D-Xylulose 5-phosphate (R01641, EC 2.2.1.1). Catalysed by transketolase: tkt (MSC_0372).
Step 7: Sedoheptulose 7-phosphate + D-Glyceraldehyde 3-phosphate <=> D-Erythrose 4-phosphate + D-Fructose 6-phosphate. Reaction R08575. No gene is listed for this step.
Step 8: D-Erythrose 4-phosphate + D-Xylulose 5-phosphate <=> D-Fructose 6-phosphate + D-Glyceraldehyde 3-phosphate. D-Fructose 6-phosphate + D-Glyceraldehyde 3-phosphate <=> D-Erythrose 4-phosphate + D-Xylulose 5-phosphate (R01067, EC 2.2.1.1). Catalysed by transketolase: tkt.
Step 9: D-Fructose 6-phosphate <=> alpha-D-Glucose 6-phosphate. alpha-D-Glucose 6-phosphate <=> D-Fructose 6-phosphate (R13199, EC 5.3.1.9). Catalysed by glucose-6-phosphate isomerase: pgi (MSC_0505).
Step 10: alpha-D-Glucose 6-phosphate <=> beta-D-Glucose 6-phosphate (R02739, EC 5.3.1.9). Catalysed by glucose-6-phosphate isomerase: pgi.

[Formaldehyde assimilation, ribulose monophosphate pathway (module M00345, partly present)]
Step 1: D-Ribulose 5-phosphate + Formaldehyde <=> D-arabino-Hex-3-ulose 6-phosphate. Reaction R05338. No gene is listed for this step.
Step 2: D-arabino-Hex-3-ulose 6-phosphate <=> D-Fructose 6-phosphate. Reaction R05339. No gene is listed for this step.
Step 3: D-Fructose 6-phosphate => D-Fructose 1,6-bisphosphate. ATP + D-Fructose 6-phosphate <=> ADP + D-Fructose 1,6-bisphosphate (R00756, EC 2.7.1.11). Catalysed by 6-phosphofructokinase 1: pfk (MSC_0260).
Step 4: D-Fructose 1,6-bisphosphate <=> D-Glyceraldehyde 3-phosphate. D-Fructose 1,6-bisphosphate <=> Glycerone phosphate + D-Glyceraldehyde 3-phosphate (R01068, EC 4.1.2.13). Catalysed by fructose-bisphosphate aldolase, class II: fbaA2 (MSC_0139).

[Further reactions]
* D-Ribose 5-phosphate <=> 5-Phospho-alpha-D-ribose 1-diphosphate. ATP + D-Ribose 5-phosphate <=> AMP + 5-Phospho-alpha-D-ribose 1-diphosphate (R01049, EC 2.7.6.1). Catalysed by ribose-phosphate pyrophosphokinase: prs (MSC_0952).
* D-Glyceraldehyde 3-phosphate => 3-Phospho-D-glycerate. D-Glyceraldehyde 3-phosphate + NADP+ + H2O <=> 3-Phospho-D-glycerate + NADPH + H+ (R01058, EC 1.2.1.9). Catalysed by glyceraldehyde-3-phosphate dehydrogenase (NADP+): gapN (MSC_0509).
* alpha-D-Glucose 6-phosphate <=> beta-D-Fructose 6-phosphate (R02740, EC 5.3.1.9). Catalysed by glucose-6-phosphate isomerase: pgi.
* alpha-D-Ribose 1-phosphate <=> D-Ribose 5-phosphate (R01057, EC 5.4.2.2). Catalysed by phosphoglucomutase: manB (MSC_0829).
* 2-Deoxy-D-ribose 5-phosphate <=> D-Glyceraldehyde 3-phosphate. 2-Deoxy-D-ribose 5-phosphate <=> D-Glyceraldehyde 3-phosphate + Acetaldehyde (R01066, EC 4.1.2.4). Catalysed by deoxyribose-phosphate aldolase: deoC (MSC_0828).

[Modules complete in this genome]
* PRPP biosynthesis, ribose-5P => PRPP (M00005)
